Pseudomonas putida KT2440 (matthiaskoenig/cy3sbml): Tyrosine, Tryptophan, and Phenylalanine Metabolism
Organism: Pseudomonas putida KT2440
19 reactions.
The model file names no subsystems; reactions are grouped by the subsystem or pathway that their identifiers have in BiGG, VMH, KEGG or MetaCyc, so a group may be only a fragment of its pathway.

1. 3-deoxy-D-arabino-heptulosonate 7-phosphate synthetase (DDPA), EC 2.5.1.54
   D-Erythrose 4-phosphate + H2O + Phosphoenolpyruvate → Phosphate + 2-Dehydro-3-deoxy-D-arabino-heptonate 7-phosphate  (cytosol)

2. 3-dehydroquinate synthase (DHQS), EC 4.2.3.4
   2-Dehydro-3-deoxy-D-arabino-heptonate 7-phosphate → Phosphate + 3-Dehydroquinate  (cytosol)

3. 3-dehydroquinate dehydratase, irreversible (DHQTi), EC 4.2.1.10
   3-Dehydroquinate ⇌ H2O + 3-Dehydroshikimate  (cytosol)

4. shikimate dehydrogenase (SHK3Dr), EC 1.1.1.25, 1.1.1.282
   NADPH + H+ + 3-Dehydroshikimate ⇌ NADP+ + Shikimate  (cytosol)

5. shikimate kinase (SHKK), EC 2.7.1.71
   ATP + Shikimate → Shikimate 5-phosphate + H+ + ADP  (cytosol)

6. 3-phosphoshikimate 1-carboxyvinyltransferase (PSCVT), EC 2.5.1.19
   Phosphoenolpyruvate + Shikimate 5-phosphate ⇌ Phosphate + 5-O-(1-Carboxyvinyl)-3-phosphoshikimate  (cytosol)

7. chorismate synthase (CHORS), EC 4.2.3.5
   5-O-(1-Carboxyvinyl)-3-phosphoshikimate → Phosphate + chorismate  (cytosol)

8. anthranilate synthase (ANS), EC 4.1.3.27
   chorismate + L-Glutamine → Pyruvate + L-Glutamate + H+ + Anthranilate  (cytosol)

9. anthranilate phosphoribosyltransferase (ANPRT), EC 2.4.2.18
   5-Phospho-alpha-D-ribose 1-diphosphate + Anthranilate → Diphosphate + N-(5-Phospho-D-ribosyl)anthranilate  (cytosol)

10. phosphoribosylanthranilate isomerase (irreversible) (PRAIi), EC 5.3.1.24
   N-(5-Phospho-D-ribosyl)anthranilate ⇌ 1-(2-Carboxyphenylamino)-1-deoxy-D-ribulose 5-phosphate  (cytosol)

11. indole-3-glycerol-phosphate synthase (IGPS), EC 4.1.1.48
   H+ + 1-(2-Carboxyphenylamino)-1-deoxy-D-ribulose 5-phosphate → H2O + CO2 + C'-(3-Indolyl)-glycerol 3-phosphate  (cytosol)

12. tryptophan synthase (indoleglycerol phosphate) (TRPS1), EC 4.2.1.20
   L-Serine + C'-(3-Indolyl)-glycerol 3-phosphate ⇌ H2O + L-Tryptophan + Glyceraldehyde 3-phosphate  (cytosol)

13. tryptophan synthase (indoleglycerol phosphate) (TRPS3), EC 4.1.2.8, 4.2.1.20
   C'-(3-Indolyl)-glycerol 3-phosphate ⇌ Indole + Glyceraldehyde 3-phosphate  (cytosol)

14. tryptophan synthase (indole) (TRPS2), EC 4.2.1.122, 4.2.1.20
   L-Serine + Indole → H2O + L-Tryptophan  (cytosol)

15. phenylalanine transaminase (PHETA1), EC 2.6.1.1, 2.6.1.5, 2.6.1.57
   2-Oxoglutarate + L-Phenylalanine ⇌ L-Glutamate + Phenylpyruvate  (cytosol)

16. tyrosine transaminase (TYRTA), EC 2.6.1.1, 2.6.1.5, 2.6.1.57
   2-Oxoglutarate + L-Tyrosine ⇌ L-Glutamate + 3-(4-Hydroxyphenyl)pyruvate  (cytosol)

17. chorismate mutase (CHORM), EC 5.4.99.5
   chorismate → Prephenate  (cytosol)

18. prephenate dehydrogenase (PPND), EC 1.3.1.12
   NAD+ + Prephenate → CO2 + 3-(4-Hydroxyphenyl)pyruvate + NADH  (cytosol)

19. prephenate dehydratase (PPNDH), EC 4.2.1.51, 4.2.1.91
   H+ + Prephenate → H2O + CO2 + Phenylpyruvate  (cytosol)